One subsystem of NT5019 (franciscozorrilla/melanie_screen_GEMs), a genome-scale metabolic model of an organism or community that the file does not name: 10 reactions and 9 genes.
The model file names no subsystems; reactions are grouped by the subsystem or pathway that their identifiers have in BiGG, VMH, KEGG or MetaCyc, so a group may be only a fragment of its pathway.

reaction | equation | compartment | EC | gene rule | PMID
Phosphoribosylpyrophosphate synthetase | ATP + Alpha-D-Ribose 5-phosphate <-> AMP + H+ + 5-Phospho-alpha-D-ribose 1-diphosphate | cytosol | 2.7.6.1 | NZ_CP085932_1_1599 | -
ATP phosphoribosyltransferase | ATP + 5-Phospho-alpha-D-ribose 1-diphosphate -> Diphosphate + 1-(5-Phosphoribosyl)-ATP | cytosol | 2.4.2.17 | NZ_CP085932_1_1996 | -
Phosphoribosyl-ATP pyrophosphatase | H2O + 1-(5-Phosphoribosyl)-ATP -> H+ + Diphosphate + 1-(5-Phosphoribosyl)-AMP | cytosol | 3.6.1.31 | NZ_CP085932_1_1840 or NZ_CP085932_1_1995 | -
Phosphoribosyl-AMP cyclohydrolase | H2O + 1-(5-Phosphoribosyl)-AMP -> 1-(5-Phosphoribosyl)-5-[(5-phosphoribosylamino)methylideneamino]imidazole-4-carboxamide | cytosol | 3.5.4.19 | NZ_CP085932_1_1840 or NZ_CP085932_1_1995 | -
1-(5-phosphoribosyl)-5-[(5-phosphoribosylamino)methylideneamino)imidazole-4-carboxamide isomerase | 1-(5-Phosphoribosyl)-5-[(5-phosphoribosylamino)methylideneamino]imidazole-4-carboxamide <-> 5-[(5-phospho-1-deoxyribulos-1-ylamino)methylideneamino]-1-(5-phosphoribosyl)imidazole-4-carboxamide | cytosol | 5.3.1.16 | NZ_CP085932_1_1842 | -
Imidazole-glycerol-3-phosphate synthase | L-Glutamine + 5-[(5-phospho-1-deoxyribulos-1-ylamino)methylideneamino]-1-(5-phosphoribosyl)imidazole-4-carboxamide -> 5-Amino-1-(5-Phospho-D-ribosyl)imidazole-4-carboxamide + D-erythro-1-(Imidazol-4-yl)glycerol 3-phosphate + L-Glutamate + H+ | cytosol | 4.1.3.- | NZ_CP085932_1_1841 or NZ_CP085932_1_1843 | -
Imidazoleglycerol-phosphate dehydratase | D-erythro-1-(Imidazol-4-yl)glycerol 3-phosphate -> H2O + 3-(Imidazol-4-yl)-2-oxopropyl phosphate | cytosol | 4.2.1.19 | NZ_CP085932_1_1671 | -
Histidinol-phosphate transaminase | L-Glutamate + 3-(Imidazol-4-yl)-2-oxopropyl phosphate -> 2-Oxoglutarate + L-Histidinol phosphate | cytosol | 2.6.1.9 | NZ_CP085932_1_1994 | -
Histidinol-phosphatase | H2O + L-Histidinol phosphate -> L-Histidinol + Phosphate | cytosol | 3.1.3.15 | NZ_CP085932_1_1671 | -
Histidinol dehydrogenase | H2O + L-Histidinol + 2 NAD+ -> 3 H+ + L-Histidine + 2 NADH | cytosol | 1.1.1.23 | NZ_CP085932_1_1995 | -

Subsystem: Histidine metabolism